1603886.0 (lanl/friendlyNets): Thiamine metabolism
Organism: Bifidobacterium lemurum
9 reactions and 8 genes.
The model file names no subsystems; reactions are grouped by the subsystem or pathway that their identifiers have in BiGG, VMH, KEGG or MetaCyc, so a group may be only a fragment of its pathway.

- ATP + Thiamin → TPP + AMP + H+ in the cytosol. ATP:thiamine diphosphotransferase (EC 2.7.6.2), encoded by QOL34390.1 or QOL34375.1.
- H2O + Thiamin → 4-Methyl-5--2-hydroxyethyl-thiazole + H+ + Toxopyrimidine in the cytosol. Thiamin hydrolase (EC 3.5.99.2), encoded by QOL33741.1.
- Toxopyrimidine + ATP → 4-Amino-5-phosphomethyl-2-methylpyrimidine + ADP + H+ in the cytosol. ATP:4-amino-5-hydroxymethyl-2-methylpyrimidine 5-phosphotransferase (EC 2.7.1.49), encoded by QOL34467.1.
- ATP + H+ + 4-Amino-5-phosphomethyl-2-methylpyrimidine → ADP + 4-Amino-2-methyl-5-diphosphomethylpyrimidine in the cytosol. ATP:4-amino-2-methyl-5-phosphomethylpyrimidine phosphotransferase (EC 2.7.4.7), encoded by QOL34467.1.
- 4-Methyl-5--2-phosphoethyl-thiazole + 4-Amino-2-methyl-5-diphosphomethylpyrimidine → Thiamine phosphate + PPi in the cytosol. 2-methyl-4-amino-5-hydroxymethylpyrimidine-diphosphate:4-methyl-5-(2-phosphoethyl)-thiazole 2-methyl-4-aminopyridine-5-methenyltransferase (EC 2.5.1.3), encoded by QOL34466.1.
- 2-(2-Carboxy-4-methylthiazol-5-yl)ethyl phosphate + 2 H+ + 4-Amino-2-methyl-5-diphosphomethylpyrimidine → CO2 + PPi + Thiamine phosphate in the cytosol. thiamine-phosphate diphosphorylase (EC 2.5.1.3), encoded by QOL34466.1.
- S-Adenosyl-L-methionine + AIR ⇌ CO + 5'-Deoxyadenosine + Formate + L-Methionine + H+ + 4-Amino-5-phosphomethyl-2-methylpyrimidine in the cytosol. thiC (gene name) (EC 4.1.99.17), encoded by QOL34466.1.
- ATP + 4-Methyl-5--2-hydroxyethyl-thiazole → ADP + H+ + 4-Methyl-5--2-phosphoethyl-thiazole in the cytosol. ATP:4-methyl-5-(2-hydroxyethyl)-thiazole 2-phosphotransferase (EC 2.7.1.50), encoded by QOL34465.1.
- Pyruvate + H+ + Glyceraldehyde3-phosphate → CO2 + 1-deoxy-D-xylulose5-phosphate in the cytosol. 1-Deoxy-D-xylulose-5-phosphate pyruvate-lyase (carboxylating) (EC 2.2.1.7), encoded by QOL33590.1 or QOL34154.1.